Pathway: Folate biosynthesis - Citrobacter freundii complex sp. CFNIH3
KEGG pathway cfq00790
Organism: Citrobacter freundii complex sp. CFNIH3 (Prokaryotes > Bacteria > Enterobacteria > Citrobacter)
Genes are placed on KEGG's reference pathway by orthology. The organism may not use every step.
Class: Metabolism > Metabolism of cofactors and vitamins

[Tetrahydrofolate biosynthesis, GTP => THF (module M00126, complete in this genome)]
1. GTP => Formamidopyrimidine nucleoside triphosphate. GTP + H2O <=> Formamidopyrimidine nucleoside triphosphate (R00428, EC 3.5.4.16). Catalysed by GTP cyclohydrolase IA: C2U38_16270.
2. Formamidopyrimidine nucleoside triphosphate => 2,5-Diaminopyrimidine nucleoside triphosphate. Formamidopyrimidine nucleoside triphosphate + H2O <=> 2,5-Diaminopyrimidine nucleoside triphosphate + Formate (R05046, EC 3.5.4.16). Catalysed by GTP cyclohydrolase IA: C2U38_16270.
3. 2,5-Diaminopyrimidine nucleoside triphosphate <=> 2,5-Diamino-6-(5'-triphosphoryl-3',4'-trihydroxy-2'-oxopentyl)-amino-4-oxopyrimidine (R05048, EC 3.5.4.16). Catalysed by GTP cyclohydrolase IA: C2U38_16270.
4. 2,5-Diamino-6-(5'-triphosphoryl-3',4'-trihydroxy-2'-oxopentyl)-amino-4-oxopyrimidine => 7,8-Dihydroneopterin 3'-triphosphate. 7,8-Dihydroneopterin 3'-triphosphate + H2O <=> 2,5-Diamino-6-(5'-triphosphoryl-3',4'-trihydroxy-2'-oxopentyl)-amino-4-oxopyrimidine (R04639, EC 3.5.4.16). Catalysed by GTP cyclohydrolase IA: C2U38_16270.
5. 7,8-Dihydroneopterin 3'-triphosphate => Dihydroneopterin phosphate. 7,8-Dihydroneopterin 3'-triphosphate + H2O <=> Dihydroneopterin phosphate + Diphosphate (R04638, EC 3.6.1.67). Catalysed by dihydroneopterin triphosphate diphosphatase: C2U38_10115.
6. Dihydroneopterin phosphate => 7,8-Dihydroneopterin. Reaction R04621. No gene is listed for this step.
  Alternative to steps 5-6: 7,8-Dihydroneopterin 3'-triphosphate => 7,8-Dihydroneopterin. 7,8-Dihydroneopterin 3'-triphosphate + 3 H2O <=> 7,8-Dihydroneopterin + 3 Orthophosphate (R04620, EC 3.1.3.1). Catalysed by alkaline phosphatase: C2U38_05400.
7. 7,8-Dihydroneopterin => 6-(Hydroxymethyl)-7,8-dihydropterin. 7,8-Dihydroneopterin <=> Glycolaldehyde + 6-(Hydroxymethyl)-7,8-dihydropterin (R03504, EC 4.1.2.25). Catalysed by 7,8-dihydroneopterin aldolase/epimerase/oxygenase: folB (C2U38_21905).
8. 6-(Hydroxymethyl)-7,8-dihydropterin => 6-Hydroxymethyl-7,8-dihydropterin diphosphate. ATP + 6-(Hydroxymethyl)-7,8-dihydropterin <=> AMP + 6-Hydroxymethyl-7,8-dihydropterin diphosphate (R03503, EC 2.7.6.3). Catalysed by 2-amino-4-hydroxy-6-hydroxymethyldihydropteridine diphosphokinase: C2U38_04045.
9. From the product of step 7: 6-(Hydroxymethyl)-7,8-dihydropterin => Dihydropteroate. 6-(Hydroxymethyl)-7,8-dihydropterin + 4-Aminobenzoate <=> Dihydropteroate + H2O (R03066, EC 2.5.1.15). Catalysed by dihydropteroate synthase: C2U38_22800; dihydropteroate synthase type 2: C2U38_26770; dihydropteroate synthase type 1: C2U38_21245.
10. From the product of step 8: 6-Hydroxymethyl-7,8-dihydropterin diphosphate => Dihydropteroate. 6-Hydroxymethyl-7,8-dihydropterin diphosphate + 4-Aminobenzoate <=> Diphosphate + Dihydropteroate (R03067, EC 2.5.1.15). Catalysed by dihydropteroate synthase: C2U38_22800; dihydropteroate synthase type 2: C2U38_26770; dihydropteroate synthase type 1: C2U38_21245.
11. Dihydropteroate => Dihydrofolate. ATP + Dihydropteroate + L-Glutamate <=> ADP + Orthophosphate + Dihydrofolate (R02237, EC 6.3.2.12, 6.3.2.17). Catalysed by dihydrofolate synthase / folylpolyglutamate synthase: C2U38_17075.
12. Dihydrofolate <=> Tetrahydrofolate. Tetrahydrofolate + NAD+ <=> Dihydrofolate + NADH + H+ (R00936, EC 1.5.1.3). Catalysed by dihydrofolate reductase: C2U38_03585; dihydromonapterin reductase / dihydrofolate reductase: C2U38_12540; dihydrofolate reductase (trimethoprim resistance protein): dfrA (C2U38_21260). Alternatively: Tetrahydrofolate + NADP+ <=> Dihydrofolate + NADPH + H+ (R00939, EC 1.5.1.3). Catalysed by dihydrofolate reductase: C2U38_03585; dihydromonapterin reductase / dihydrofolate reductase: C2U38_12540; dihydrofolate reductase (trimethoprim resistance protein): dfrA.

[PreQ1 biosynthesis, GTP => 7-Aminomethyl-7-deazaguanine (module M00988, complete in this genome)]
1. GTP => Formamidopyrimidine nucleoside triphosphate. Reaction R00428 (C2U38_16270), as in step 1 of module M00126.
2. Formamidopyrimidine nucleoside triphosphate => 2,5-Diaminopyrimidine nucleoside triphosphate. Reaction R05046 (C2U38_16270), as in step 2 of module M00126.
3. 2,5-Diaminopyrimidine nucleoside triphosphate => 2,5-Diamino-6-(5'-triphosphoryl-3',4'-trihydroxy-2'-oxopentyl)-amino-4-oxopyrimidine. Reaction R05048 (C2U38_16270), as in step 3 of module M00126.
4. 2,5-Diamino-6-(5'-triphosphoryl-3',4'-trihydroxy-2'-oxopentyl)-amino-4-oxopyrimidine => 7,8-Dihydroneopterin 3'-triphosphate. Reaction R04639 (C2U38_16270), as in step 4 of module M00126.
5. 7,8-Dihydroneopterin 3'-triphosphate => 6-Carboxy-5,6,7,8-tetrahydropterin. 7,8-Dihydroneopterin 3'-triphosphate + H2O <=> 6-Carboxy-5,6,7,8-tetrahydropterin + Acetaldehyde + Triphosphate (R09959, EC 4.1.2.50). Catalysed by 6-pyruvoyltetrahydropterin/6-carboxytetrahydropterin synthase: queD (C2U38_02650), queD (C2U38_20035).
6. 6-Carboxy-5,6,7,8-tetrahydropterin => 7-Carboxy-7-carbaguanine. 6-Carboxy-5,6,7,8-tetrahydropterin <=> 7-Carboxy-7-carbaguanine + Ammonia (R10002, EC 4.3.99.3). Catalysed by 7-carboxy-7-deazaguanine synthase: C2U38_20090.
7. 7-Carboxy-7-carbaguanine => 7-Cyano-7-carbaguanine. 2 ATP + Ammonia + 7-Carboxy-7-carbaguanine <=> 2 AMP + 2 Diphosphate + 7-Cyano-7-carbaguanine (R09978, EC 6.3.4.20). Catalysed by 7-cyano-7-deazaguanine synthase: C2U38_05810.
8. 7-Cyano-7-carbaguanine => 7-Aminomethyl-7-carbaguanine. 7-Aminomethyl-7-carbaguanine + 2 NADP+ <=> 7-Cyano-7-carbaguanine + 2 NADPH + 2 H+ (R07605, EC 1.7.1.13). Catalysed by 7-cyano-7-deazaguanine reductase: C2U38_20180.

[Molybdenum cofactor biosynthesis, GTP => molybdenum cofactor (module M00880, complete in this genome)]
1. GTP => (8S)-3',8-Cyclo-7,8-dihydroguanosine 5'-triphosphate. GTP + S-Adenosyl-L-methionine + Reduced acceptor <=> (8S)-3',8-Cyclo-7,8-dihydroguanosine 5'-triphosphate + 5'-Deoxyadenosine + L-Methionine + Acceptor (R09394, EC 4.1.99.22). Catalysed by GTP 3',8-cyclase: C2U38_08085.
2. (8S)-3',8-Cyclo-7,8-dihydroguanosine 5'-triphosphate => Precursor Z. (8S)-3',8-Cyclo-7,8-dihydroguanosine 5'-triphosphate + H2O <=> Precursor Z + Diphosphate (R11372, EC 4.6.1.17). Catalysed by cyclic pyranopterin monophosphate synthase: moaC (C2U38_08095).
3. Precursor Z => Molybdopterin. Precursor Z + 2 Thiocarboxy-[sulfur-carrier protein] <=> Molybdopterin + 2 Sulfur-carrier protein (R09395, EC 2.8.1.12). Catalysed by molybdopterin synthase catalytic subunit: C2U38_08105.
4. Molybdopterin => Adenylated molybdopterin. ATP + Molybdopterin <=> Diphosphate + Adenylated molybdopterin (R09726, EC 2.7.7.75). Catalysed by molybdopterin adenylyltransferase: moaB (C2U38_08090); molybdopterin adenylyltransferase: C2U38_03365.
5. Adenylated molybdopterin => Molybdoenzyme molybdenum cofactor. Adenylated molybdopterin + Molybdate <=> Molybdoenzyme molybdenum cofactor + AMP + H2O (R09735, EC 2.10.1.1). Catalysed by molybdopterin molybdotransferase: C2U38_08305.

[Further reactions]
  GTP => 2,5-Diamino-6-(5-phospho-D-ribosylamino)pyrimidin-4(3H)-one. GTP + 4 H2O <=> Formate + 2,5-Diamino-6-(5-phospho-D-ribosylamino)pyrimidin-4(3H)-one + 2 Orthophosphate (R00425, EC 3.5.4.25). Catalysed by GTP cyclohydrolase II: ribA (C2U38_11175).
  7,8-Dihydroneopterin 3'-triphosphate => 6-Pyruvoyltetrahydropterin. 7,8-Dihydroneopterin 3'-triphosphate <=> 6-Pyruvoyltetrahydropterin + Triphosphate (R04286, EC 4.2.3.12). Catalysed by 6-pyruvoyltetrahydropterin/6-carboxytetrahydropterin synthase: queD.
  7,8-Dihydroneopterin 3'-triphosphate <=> 7,8-Dihydromonapterin 3'-triphosphate (R11082, EC 5.1.99.7). Catalysed by D-erythro-7,8-dihydroneopterin triphosphate epimerase: C2U38_17010.
  7,8-Dihydroneopterin => 7,8-Dihydroxanthopterin. 7,8-Dihydroneopterin + Oxygen <=> 7,8-Dihydroxanthopterin + Formate + Glycolaldehyde (R11037, EC 1.13.11.81). Catalysed by 7,8-dihydroneopterin aldolase/epimerase/oxygenase: folB.
  7,8-Dihydroneopterin <=> 7,8-Dihydromonapterin (R11073, EC 5.1.99.8). Catalysed by 7,8-dihydroneopterin aldolase/epimerase/oxygenase: folB.
  7,8-Dihydromonapterin => 5,6,7,8-Tetrahydromonapterin. 5,6,7,8-Tetrahydromonapterin + NADP+ <=> 7,8-Dihydromonapterin + NADPH + H+ (R11019, EC 1.5.1.50). Catalysed by dihydromonapterin reductase / dihydrofolate reductase: C2U38_12540.
  Dihydrofolate <=> Folate. Dihydrofolate + NAD+ <=> Folate + NADH + H+ (R02235, EC 1.5.1.3). Catalysed by dihydrofolate reductase: C2U38_03585; dihydrofolate reductase (trimethoprim resistance protein): dfrA.
  Folate => Tetrahydrofolate. Tetrahydrofolate + 2 NAD+ <=> Folate + 2 NADH + 2 H+ (R00937, EC 1.5.1.3). Catalysed by dihydrofolate reductase: C2U38_03585; dihydrofolate reductase (trimethoprim resistance protein): dfrA.
  Tetrahydrofolate <=> THF-L-glutamate. ATP + Tetrahydrofolate + L-Glutamate <=> ADP + Orthophosphate + THF-L-glutamate (R00942, EC 6.3.2.17). Catalysed by dihydrofolate synthase / folylpolyglutamate synthase: C2U38_17075.
  Folate => Tetrahydrofolate. Tetrahydrofolate + 2 NADP+ <=> Folate + 2 NADPH + 2 H+ (R00940, EC 1.5.1.3). Catalysed by dihydrofolate reductase: C2U38_03585; dihydrofolate reductase (trimethoprim resistance protein): dfrA.
  Dihydrofolate <=> Folate. Dihydrofolate + NADP+ <=> Folate + NADPH + H+ (R02236, EC 1.5.1.3). Catalysed by dihydrofolate reductase: C2U38_03585; dihydrofolate reductase (trimethoprim resistance protein): dfrA.
  7,8-Dihydrobiopterin => Tetrahydrobiopterin. Tetrahydrobiopterin + NADP+ <=> 7,8-Dihydrobiopterin + NADPH + H+ (R11765, EC 1.5.1.3). Catalysed by dihydrofolate reductase: C2U38_03585.
  Molybdoenzyme molybdenum cofactor => Guanylyl molybdenum cofactor. Molybdoenzyme molybdenum cofactor + GTP <=> Guanylyl molybdenum cofactor + Diphosphate (R11581, EC 2.7.7.77). Catalysed by molybdenum cofactor guanylyltransferase: mobA (C2U38_25310).
  Chorismate => 4-Amino-4-deoxychorismate. Chorismate + L-Glutamine <=> 4-Amino-4-deoxychorismate + L-Glutamate (R01716, EC 2.6.1.85). Catalysed by para-aminobenzoate synthetase component II: C2U38_01095; para-aminobenzoate synthetase component I: pabB (C2U38_10275).
  4-Amino-4-deoxychorismate => 4-Aminobenzoate. 4-Amino-4-deoxychorismate <=> 4-Aminobenzoate + Pyruvate (R05553, EC 4.1.3.38). Catalysed by 4-amino-4-deoxychorismate lyase: C2U38_09500.
  THF-polyglutamate <=> THF-polyglutamate. ATP + THF-polyglutamate(n) + L-Glutamate <=> ADP + Orthophosphate + THF-polyglutamate(n+1) (R04241, EC 6.3.2.17). Catalysed by dihydrofolate synthase / folylpolyglutamate synthase: C2U38_17075.

[Modules complete in this genome]
  Tetrahydrofolate biosynthesis, GTP => THF (M00126)
  Molybdenum cofactor biosynthesis, GTP => molybdenum cofactor (M00880)
  PreQ1 biosynthesis, GTP => 7-Aminomethyl-7-deazaguanine (M00988)
